Pathway: Metabolic pathways - Pseudomonas protegens Cab57 (part 7 of 10)
KEGG pathway ppro01100
Organism: Pseudomonas protegens Cab57 (Prokaryotes > Bacteria > other Gammaproteobacteria > Pseudomonas)
Genes are placed on KEGG's reference pathway by orthology. The organism may not use every step.

[Further reactions]
  CDP-4-dehydro-6-deoxy-D-glucose <=> CDP-4-dehydro-3,6-dideoxy-D-glucose. CDP-4-dehydro-3,6-dideoxy-D-glucose + NADP+ + H2O <=> CDP-4-dehydro-6-deoxy-D-glucose + NADPH + H+ (R03392, EC 1.17.1.1). Catalysed by CDP-4-dehydro-6-deoxyglucose reductase, E3: PPC_5929.
  1D-myo-Inositol 3-phosphate <=> myo-Inositol. 1D-myo-Inositol 3-phosphate + H2O <=> myo-Inositol + Orthophosphate (R01187, EC 3.1.3.25). Catalysed by myo-inositol-1(or 4)-monophosphatase: PPC_4979.
  L-Arginine <=> Agmatine. L-Arginine <=> Agmatine + CO2 (R00566, EC 4.1.1.19). Catalysed by arginine decarboxylase: PPC_3317; arginine decarboxylase: PPC_0693.
  (S)-Malate <=> Pyruvate + CO2. (S)-Malate + NADP+ <=> Pyruvate + CO2 + NADPH + H+ (R00216, EC 1.1.1.40). Catalysed by malate dehydrogenase (oxaloacetate-decarboxylating)(NADP+): PPC_0457.
  UDP-alpha-D-galactose <=> UDP-glucose. UDP-glucose <=> UDP-alpha-D-galactose (R00291, EC 5.1.3.2). Catalysed by UDP-glucose 4-epimerase: PPC_1998, PPC_3008, galE (PPC_5374), PPC_5486.
  sn-Glycerol 3-phosphate <=> 1-Acyl-sn-glycerol 3-phosphate. sn-Glycerol 3-phosphate + Acyl-CoA <=> 1-Acyl-sn-glycerol 3-phosphate + CoA (R00851, EC 2.3.1.15). Catalysed by glycerol-3-phosphate O-acyltransferase: PPC_1199.
  1-Acyl-sn-glycerol 3-phosphate <=> Phosphatidate. Phosphatidate + CoA <=> 1-Acyl-sn-glycerol 3-phosphate + Acyl-CoA (R02241, EC 2.3.1.51). Catalysed by 1-acyl-sn-glycerol-3-phosphate acyltransferase: PPC_0013, PPC_1887.
  (S)-1-Pyrroline-5-carboxylate <=> L-Proline. L-Proline + NAD+ <=> (S)-1-Pyrroline-5-carboxylate + NADH + H+ (R01248, EC 1.5.1.2). Catalysed by pyrroline-5-carboxylate reductase: PPC_5786.
  Prephenate <=> 3-(4-Hydroxyphenyl)pyruvate. Prephenate + NAD+ <=> 3-(4-Hydroxyphenyl)pyruvate + CO2 + NADH + H+ (R01728, EC 1.3.1.12). Catalysed by cyclohexadieny/prephenate dehydrogenase / 3-phosphoshikimate 1-carboxyvinyltransferase: aroA.
  L-Ornithine <=> D-Ornithine (R00672, EC 5.1.1.10). Catalysed by amino-acid racemase: PPC_2876.
  L-Arogenate <=> L-Phenylalanine. L-Arogenate <=> L-Phenylalanine + H2O + CO2 (R00691, EC 4.2.1.51, 4.2.1.91). Catalysed by cyclohexadienyl dehydratase: pheC; chorismate mutase / prephenate dehydratase: PPC_4422.
  L-Ornithine <=> Putrescine. L-Ornithine <=> Putrescine + CO2 (R00670, EC 4.1.1.17). Catalysed by ornithine decarboxylase: speC (PPC_0901).
  Choline <=> Betaine aldehyde. Choline + Acceptor <=> Betaine aldehyde + Reduced acceptor (R01025, EC 1.1.99.1). Catalysed by choline dehydrogenase: betA (PPC_5714).
  UDP-glucuronate <=> UDP-D-galacturonate (R01385, EC 5.1.3.6). Catalysed by UDP-glucuronate 4-epimerase: PPC_3107.
  UDP-N-acetyl-alpha-D-glucosamine <=> UDP-N-acetyl-D-mannosamine (R00420, EC 5.1.3.14). Catalysed by UDP-N-acetylglucosamine 2-epimerase (non-hydrolysing): wecB (PPC_3733).
  Hexadecanoic acid <=> Palmitoyl-CoA. ATP + Hexadecanoic acid + CoA <=> AMP + Palmitoyl-CoA + Diphosphate (R01280, EC 6.2.1.3). Catalysed by long-chain-fatty-acid---CoA ligase: PPC_1798, PPC_2974, PPC_3055, PPC_4700, PPC_4701.
  Ubiquinone + NADH + H+ => Ubiquinol + NAD+. Ubiquinone + NADH + H+ + 4 H+ <=> Ubiquinol + NAD+ + 4 H+ (R11945, EC 7.1.1.2). Catalysed by NADH-quinone oxidoreductase subunit A: nuoA (PPC_3996); NADH-quinone oxidoreductase subunit B: PPC_3997; NADH-quinone oxidoreductase subunit E: PPC_3999; NADH-quinone oxidoreductase subunit F: PPC_4000; NADH-quinone oxidoreductase subunit G: nuoG (PPC_4001); NADH-quinone oxidoreductase subunit H: nuoH (PPC_4002); NADH-quinone oxidoreductase subunit I: PPC_4003; NADH-quinone oxidoreductase subunit J: nuoJ (PPC_4004); NADH-quinone oxidoreductase subunit K: nuoK (PPC_4005); NADH-quinone oxidoreductase subunit L: nuoL (PPC_4006); NADH-quinone oxidoreductase subunit M: nuoM (PPC_4007); NADH-quinone oxidoreductase subunit N: nuoN (PPC_4008); NADH-quinone oxidoreductase subunit C/D: PPC_3998.
  D-Ribose 5-phosphate <=> 5-Phospho-alpha-D-ribose 1-diphosphate. ATP + D-Ribose 5-phosphate <=> AMP + 5-Phospho-alpha-D-ribose 1-diphosphate (R01049, EC 2.7.6.1). Catalysed by ribose-phosphate pyrophosphokinase: PPC_5147.
  Thiosulfate <=> Sulfate. Thiosulfate + 5 H2O + 8 Ferricytochrome c <=> 2 Sulfate + 8 Ferrocytochrome c + 10 H+ (R10151). Catalysed by sulfur-oxidizing protein SoxY: PPC_2259.
  2-Oxoadipate <=> Glutaryl-CoA. 2-Oxoadipate + CoA + NAD+ <=> Glutaryl-CoA + CO2 + NADH + H+ (R01933, EC 1.2.1.-). Catalysed by dihydrolipoyl dehydrogenase: lpdA_2, lpdA_1, PPC_2575; 2-oxoglutarate dehydrogenase E2 component (dihydrolipoamide succinyltransferase): PPC_1773.
  3-Dehydroshikimate <=> 3,4-Dihydroxybenzoate. 3-Dehydroshikimate <=> 3,4-Dihydroxybenzoate + H2O (R01627, EC 4.2.1.118). Catalysed by 3-dehydroshikimate dehydratase: PPC_5357.
  Malonyl-[acyl-carrier protein] + Hexadecanoyl-[acp] <=> 3-Oxostearoyl-[acp]. Hexadecanoyl-[acp] + Malonyl-[acyl-carrier protein] <=> 3-Oxostearoyl-[acp] + Acyl-carrier protein + CO2 (R07762, EC 2.3.1.179, 2.3.1.41). Catalysed by 3-oxoacyl-[acyl-carrier-protein] synthase I: PPC_0478, PPC_1790, PPC_3028; 3-oxoacyl-[acyl-carrier-protein] synthase II: PPC_0475, fabF_1, fabF2.
  3-Oxostearoyl-[acp] <=> (3R)-3-Hydroxyoctadecanoyl-[acyl-carrier protein]. 3-Oxostearoyl-[acp] + NADPH + H+ <=> (3R)-3-Hydroxyoctadecanoyl-[acyl-carrier protein] + NADP+ (R07763, EC 1.1.1.100). Catalysed by 3-oxoacyl-[acyl-carrier protein] reductase: PPC_0263, fabG, PPC_1418, PPC_1419, PPC_2971, PPC_3248.
  (3R)-3-Hydroxyoctadecanoyl-[acyl-carrier protein] <=> (2E)-Octadecenoyl-[acp]. (3R)-3-Hydroxyoctadecanoyl-[acyl-carrier protein] <=> (2E)-Octadecenoyl-[acp] + H2O (R07764, EC 2.3.1.-, 4.2.1.-). Catalysed by 3-hydroxyacyl-[acyl-carrier-protein] dehydratase: fabZ.
  (2E)-Octadecenoyl-[acp] <=> Octadecanoyl-[acyl-carrier protein]. (2E)-Octadecenoyl-[acp] + NADH + H+ <=> Octadecanoyl-[acyl-carrier protein] + NAD+ (R07765, EC 1.3.1.9). Catalysed by enoyl-[acyl-carrier protein] reductase I: fabI.
  Retinol <=> Retinal. Retinol + NAD+ <=> Retinal + NADH + H+ (R02124, EC 1.1.1.1). Catalysed by S-(hydroxymethyl)glutathione dehydrogenase / alcohol dehydrogenase: PPC_1239.
  CoA <=> Acyl-carrier protein. CoA + Apo-[acyl-carrier protein] <=> Adenosine 3',5'-bisphosphate + Acyl-carrier protein (R01625, EC 2.7.8.7). Catalysed by enterobactin synthetase component D / holo-[acyl-carrier protein] synthase: pcpS (PPC_4582).
  Acyl-carrier protein <=> Pantetheine 4'-phosphate. Acyl-carrier protein + H2O <=> Pantetheine 4'-phosphate + Apo-[acyl-carrier protein] (R01623, EC 3.1.4.14). Catalysed by acyl carrier protein phosphodiesterase: PPC_1392.
  Pantetheine 4'-phosphate <=> Dephospho-CoA. Dephospho-CoA + H2O <=> Pantetheine 4'-phosphate + AMP (R03036, EC 3.6.1.9). Catalysed by nucleoside triphosphate diphosphatase: mazG (PPC_4554).
  Acetoacetyl-CoA <=> Acetoacetate. Succinyl-CoA + Acetoacetate <=> Succinate + Acetoacetyl-CoA (R00410, EC 2.8.3.5). Catalysed by 3-oxoacid CoA-transferase subunit A: PPC_2366; 3-oxoacid CoA-transferase subunit B: PPC_2365.
  Acetoacetyl-CoA <=> Acetoacetate. ATP + Acetoacetate + CoA <=> AMP + Diphosphate + Acetoacetyl-CoA (R01357, EC 6.2.1.16). Catalysed by acetoacetyl-CoA synthetase: acsA1 (PPC_3715).
  Acetoacetyl-CoA <=> (S)-3-Hydroxybutanoyl-CoA. (S)-3-Hydroxybutanoyl-CoA + NADP+ <=> Acetoacetyl-CoA + NADPH + H+ (R01976, EC 1.1.1.157). Catalysed by 3-hydroxybutyryl-CoA dehydrogenase: PPC_2186.
  (S)-3-Hydroxybutanoyl-CoA <=> (R)-3-Hydroxybutanoyl-CoA (R03276, EC 5.1.2.3). Catalysed by 3-hydroxyacyl-CoA dehydrogenase / enoyl-CoA hydratase / 3-hydroxybutyryl-CoA epimerase: PPC_1884; 3-hydroxyacyl-CoA dehydrogenase / enoyl-CoA hydratase / 3-hydroxybutyryl-CoA epimerase / enoyl-CoA isomerase: fadB.
  (R)-3-Hydroxybutanoyl-CoA <=> Poly-beta-hydroxybutyrate. n (R)-3-Hydroxybutanoyl-CoA <=> Poly-beta-hydroxybutyrate + n CoA (R04254, EC 2.3.1.304). Catalysed by poly[(R)-3-hydroxyalkanoate] polymerase subunit PhaC: PPC_0446, phaA (PPC_0448).
  Crotonoyl-CoA <=> Butanoyl-CoA. Butanoyl-CoA + NAD+ <=> Crotonoyl-CoA + NADH + H+ (R01171, EC 1.3.1.44). Catalysed by enoyl-[acyl-carrier protein] reductase / trans-2-enoyl-CoA reductase (NAD+): PPC_3359.
  3-Oxopropanoate <=> beta-Alanine. L-Alanine + 3-Oxopropanoate <=> Pyruvate + beta-Alanine (R00907, EC 2.6.1.18). Catalysed by beta-alanine--pyruvate transaminase: PPC_0749, PPC_0845.
  3-Oxopropanoate <=> beta-Alanine. beta-Alanine + 2-Oxoglutarate <=> 3-Oxopropanoate + L-Glutamate (R00908, EC 2.6.1.19). Catalysed by 4-aminobutyrate aminotransferase / (S)-3-amino-2-methylpropionate transaminase / 5-aminovalerate transaminase: PPC_4893.
  Propanoyl-CoA <=> Propanoyl phosphate. Propanoyl-CoA + Orthophosphate <=> Propanoyl phosphate + CoA (R00921, EC 2.3.1.8). Catalysed by phosphate acetyltransferase: PPC_0973.
  Propanoyl-CoA <=> 2-Methylacetoacetyl-CoA. Propanoyl-CoA + Acetyl-CoA <=> CoA + 2-Methylacetoacetyl-CoA (R00927, EC 2.3.1.16). Catalysed by acetyl-CoA acyltransferase: PPC_4440.
  Propanoyl-CoA <=> Enzyme N6-(S-propyldihydrolipoyl)lysine. Propanoyl-CoA + Enzyme N6-(dihydrolipoyl)lysine <=> CoA + Enzyme N6-(S-propyldihydrolipoyl)lysine (R10998, EC 2.3.1.168). Catalysed by 2-oxoisovalerate dehydrogenase E2 component (dihydrolipoyl transacylase): PPC_2576.
  Fumarate <=> L-Aspartate. L-Aspartate <=> Fumarate + Ammonia (R00490, EC 4.3.1.1). Catalysed by aspartate ammonia-lyase: aspA (PPC_6081).
  L-Glutamate <=> L-Glutamine. L-Glutamine + H2O <=> L-Glutamate + Ammonia (R00256, EC 3.5.1.2, 3.5.1.38, 6.3.5.5). Catalysed by glutaminase: PPC_3188; carbamoyl-phosphate synthase large subunit: carB; carbamoyl-phosphate synthase small subunit: carA; glutamin-(asparagin-)ase: ansB (PPC_2112).
  2-Oxoglutaramate <=> 2-Oxoglutarate. 2-Oxoglutaramate + H2O <=> 2-Oxoglutarate + Ammonia (R00269, EC 3.5.1.3). Catalysed by omega-amidase: PPC_4958.
  L-Glutamate <=> D-Glutamate (R00260, EC 5.1.1.3). Catalysed by glutamate racemase: PPC_5139.
  2-Oxoglutarate <=> L-Glutamate. 2 L-Glutamate + NADP+ <=> L-Glutamine + 2-Oxoglutarate + NADPH + H+ (R00114, EC 1.4.1.13). Catalysed by glutamate synthase (NADPH) large chain: gltB; glutamate synthase (NADPH) small chain: gltD.
  L-Glutamate <=> (S)-1-Pyrroline-5-carboxylate. (S)-1-Pyrroline-5-carboxylate + NAD+ + 2 H2O <=> L-Glutamate + NADH + H+ (R00707, EC 1.2.1.88). Catalysed by RHH-type transcriptional regulator, proline utilization regulon repressor / proline dehydrogenase / delta 1-pyrroline-5-carboxylate dehydrogenase: putA.
  2-Oxoglutarate <=> L-Glutamate. L-Glutamate + NAD+ + H2O <=> 2-Oxoglutarate + Ammonia + NADH + H+ (R00243, EC 1.4.1.2). Catalysed by glutamate dehydrogenase: PPC_2786.
  Glyoxylate <=> 2-Hydroxy-3-oxopropanoate. 2 Glyoxylate <=> 2-Hydroxy-3-oxopropanoate + CO2 (R00013, EC 4.1.1.47). Catalysed by tartronate-semialdehyde synthase: PPC_1755.
  Glyoxylate <=> Glycolate. Glycolate + NADP+ <=> Glyoxylate + NADPH + H+ (R00465, EC 1.1.1.79). Catalysed by glyoxylate/hydroxypyruvate/2-ketogluconate reductase: PPC_1039.
  (4R)-4-Hydroxy-2-oxoglutarate <=> L-erythro-4-Hydroxyglutamate. L-erythro-4-Hydroxyglutamate + 2-Oxoglutarate <=> (4R)-4-Hydroxy-2-oxoglutarate + L-Glutamate (R05052, EC 2.6.1.1). Catalysed by aspartate aminotransferase: PPC_2156; aspartate aminotransferase: PPC_1662.
  L-erythro-4-Hydroxyglutamate <=> L-1-Pyrroline-3-hydroxy-5-carboxylate. L-1-Pyrroline-3-hydroxy-5-carboxylate + NAD+ + 2 H2O <=> L-erythro-4-Hydroxyglutamate + NADH + H+ (R04444, EC 1.2.1.88). Catalysed by RHH-type transcriptional regulator, proline utilization regulon repressor / proline dehydrogenase / delta 1-pyrroline-5-carboxylate dehydrogenase: putA.
  L-erythro-4-Hydroxyglutamate <=> L-1-Pyrroline-3-hydroxy-5-carboxylate. L-1-Pyrroline-3-hydroxy-5-carboxylate + NADP+ + 2 H2O <=> L-erythro-4-Hydroxyglutamate + NADPH + H+ (R04445, EC 1.2.1.88). Catalysed by RHH-type transcriptional regulator, proline utilization regulon repressor / proline dehydrogenase / delta 1-pyrroline-5-carboxylate dehydrogenase: putA.
  L-erythro-4-Hydroxyglutamate <=> L-4-Hydroxyglutamate semialdehyde. L-erythro-4-Hydroxyglutamate + NADH + H+ <=> L-4-Hydroxyglutamate semialdehyde + NAD+ + H2O (R05051, EC 1.2.1.88). Catalysed by RHH-type transcriptional regulator, proline utilization regulon repressor / proline dehydrogenase / delta 1-pyrroline-5-carboxylate dehydrogenase: putA.
  Glyoxylate <=> Glycolate. Glycolate + Acceptor <=> Glyoxylate + Reduced acceptor (R00476, EC 1.1.99.14). Catalysed by glycolate dehydrogenase FAD-linked subunit: PPC_2309; glycolate dehydrogenase FAD-binding subunit: glcE; glycolate dehydrogenase iron-sulfur subunit: glcF.
  Pyridoxine <=> Pyridoxine phosphate. ATP + Pyridoxine <=> ADP + Pyridoxine phosphate (R01909, EC 2.7.1.35). Catalysed by pyridoxine kinase: PPC_6123.
  Hydroxypyruvate <=> 2-Hydroxy-3-oxopropanoate (R01394, EC 5.3.1.22). Catalysed by hydroxypyruvate isomerase: PPC_1754.
  Glycine <=> L-Threonine. L-Threonine <=> Glycine + Acetaldehyde (R00751, EC 4.1.2.48). Catalysed by threonine aldolase: PPC_4611, ltaE (PPC_5678).
  Glycine <=> Hydrogen cyanide. Glycine + 2 Acceptor <=> Hydrogen cyanide + CO2 + 2 Reduced acceptor (R05704, EC 1.4.99.5). Catalysed by hydrogen cyanide synthase HcnA: hcnA (PPC_2622); hydrogen cyanide synthase HcnB: hcnB (PPC_2623); hydrogen cyanide synthase HcnC: hcnC (PPC_2624).
  Ammonia <=> Carbamoyl phosphate. ATP + Ammonia + HCO3- <=> ADP + Carbamoyl phosphate + H2O (R00150, EC 2.7.2.2). Catalysed by carbamate kinase: arcC-2 (PPC_4739).
  alpha-Aminopropiononitrile <=> Alanine. alpha-Aminopropiononitrile + 2 H2O <=> Alanine + Ammonia (R03542, EC 3.5.5.1). Catalysed by nitrilase: PPC_2941, PPC_3555.
  gamma-Amino-gamma-cyanobutanoate <=> Glutamate. gamma-Amino-gamma-cyanobutanoate + 2 H2O <=> Glutamate + Ammonia (R01887, EC 3.5.5.1). Catalysed by nitrilase: PPC_2941, PPC_3555.
  Oxaloacetate <=> Pyruvate. Oxaloacetate <=> Pyruvate + CO2 (R00217, EC 4.1.1.112). Catalysed by oxaloacetate decarboxylase: PPC_2494.
  Pyruvate <=> (S)-Lactate. (S)-Lactate + 2 Ferricytochrome c <=> Pyruvate + 2 Ferrocytochrome c + 2 H+ (R00196, EC 1.1.2.3). Catalysed by L-lactate dehydrogenase (cytochrome): PPC_3753.
  Acetate <=> Acetyl-CoA. ATP + Acetate + CoA <=> ADP + Acetyl-CoA + Orthophosphate (R00229, EC 6.2.1.13). Catalysed by acetate---CoA ligase (ADP-forming): PPC_2760.
  Acetate <=> Acetyl adenylate. ATP + Acetate <=> Diphosphate + Acetyl adenylate (R00316, EC 6.2.1.1). Catalysed by acetyl-CoA synthetase: PPC_3096, acsA2, acsA_2.
  Acetyl adenylate <=> Acetyl-CoA. Acetyl adenylate + CoA <=> AMP + Acetyl-CoA (R00236, EC 6.2.1.1). Catalysed by acetyl-CoA synthetase: PPC_3096, acsA2, acsA_2.
  Acetaldehyde <=> Acetate. Acetaldehyde + NAD+ + H2O <=> Acetate + NADH + H+ (R00710, EC 1.2.1.3). Catalysed by aldehyde dehydrogenase (NAD+): PPC_0846, xylC, PPC_3788; alcohol / (R,R)-butanediol / aldehyde dehydrogenase: adh (PPC_4167).
  Acetaldehyde <=> Acetate. Acetaldehyde + NADP+ + H2O <=> Acetate + NADPH + H+ (R00711, EC 1.2.1.-). Catalysed by aldehyde dehydrogenase: PPC_2262, aldA (PPC_5438).
  Acetaldehyde <=> Phosphonoacetaldehyde. Phosphonoacetaldehyde + H2O <=> Acetaldehyde + Orthophosphate (R00747, EC 3.11.1.1). Catalysed by phosphonoacetaldehyde hydrolase: PPC_4065.
  D-Ribose 1,5-bisphosphate <=> 5-Phospho-alpha-D-ribose 1-diphosphate. D-Ribose 1,5-bisphosphate + ATP <=> 5-Phospho-alpha-D-ribose 1-diphosphate + ADP (R06836, EC 2.7.4.23). Catalysed by ribose 1,5-bisphosphokinase: phnN (PPC_4605).
  Pyruvate <=> Acetyl-CoA. Pyruvate + CoA + NAD+ <=> Acetyl-CoA + CO2 + NADH + H+ (R00209, EC 1.2.1.104). Catalysed by pyruvate dehydrogenase E1 component: aceE (PPC_0523), PPC_4075; dihydrolipoyl dehydrogenase: lpdA_2, lpdA_1, PPC_2575; pyruvate dehydrogenase E2 component (dihydrolipoyllysine-residue acetyltransferase): aceF (PPC_0522), PPC_2192.
  Pyruvate <=> (R)-Lactate. (R)-Lactate + Acceptor <=> Pyruvate + Reduced acceptor (R00297, EC 1.1.99.6). Catalysed by D-lactate dehydrogenase: PPC_0848.
  Pyruvate <=> (R)-Lactate. (R)-Lactate + NAD+ <=> Pyruvate + NADH + H+ (R00704, EC 1.1.1.28). Catalysed by D-lactate dehydrogenase: PPC_4561.
  Pyruvate <=> L-Cysteine. L-Cysteine + H2O <=> Hydrogen sulfide + Pyruvate + Ammonia (R00782, EC 4.4.1.13). Catalysed by cysteine-S-conjugate beta-lyase: PPC_3613.
  L-Cystine <=> Thiocysteine. L-Cystine + H2O <=> Pyruvate + Ammonia + Thiocysteine (R02408, EC 4.4.1.13). Catalysed by cysteine-S-conjugate beta-lyase: PPC_3613.
  L-Cysteate <=> 3-Sulfopyruvate. L-Cysteate + 2-Oxoglutarate <=> 3-Sulfopyruvate + L-Glutamate (R02433, EC 2.6.1.1). Catalysed by aspartate aminotransferase: PPC_2156; aspartate aminotransferase: PPC_1662.
  D-Alanine <=> D-Alanyl-D-alanine. ATP + 2 D-Alanine <=> ADP + Orthophosphate + D-Alanyl-D-alanine (R01150, EC 6.3.2.4). Catalysed by D-alanine-D-alanine ligase: ddl (PPC_5057), ddlA (PPC_5174).
  Pyruvate <=> Mercaptopyruvate. Mercaptopyruvate + Thioredoxin <=> Hydrogen sulfide + Pyruvate + Thioredoxin disulfide (R03105, EC 2.8.1.2). Catalysed by thiosulfate/3-mercaptopyruvate sulfurtransferase: PPC_0568, PPC_5810.
  L-Cysteine <=> D-Cysteine (R00903, EC 5.1.1.10). Catalysed by amino-acid racemase: PPC_2876.
  D-Cysteine <=> Pyruvate. D-Cysteine + H2O <=> Hydrogen sulfide + Ammonia + Pyruvate (R01874, EC 4.4.1.15). Catalysed by D-cysteine desulfhydrase: PPC_0259.
  Pyruvate <=> Acetate. Pyruvate + Ubiquinone + H2O <=> Acetate + Ubiquinol + CO2 (R03145, EC 1.2.5.1). Catalysed by pyruvate dehydrogenase (quinone): PPC_3742.
  3-Sulfinylpyruvate <=> 3-Sulfino-L-alanine. 3-Sulfino-L-alanine + 2-Oxoglutarate <=> 3-Sulfinylpyruvate + L-Glutamate (R02619, EC 2.6.1.1). Catalysed by aspartate aminotransferase: PPC_2156; aspartate aminotransferase: PPC_1662.
  L-Cysteine + [Enzyme]-cysteine <=> [Enzyme]-S-sulfanylcysteine. [Enzyme]-cysteine + L-Cysteine <=> [Enzyme]-S-sulfanylcysteine + L-Alanine (R07460, EC 2.8.1.7). Catalysed by cysteine desulfurase: PPC_4249.
  Mercaptopyruvate <=> L-Cysteine. L-Cysteine + 2-Oxoglutarate <=> Mercaptopyruvate + Glutamate (R00896, EC 2.6.1.1). Catalysed by aspartate aminotransferase: PPC_2156; aspartate aminotransferase: PPC_1662.
  Phosphoenolpyruvate <=> Pyruvate. Nucleoside triphosphate + Pyruvate <=> NDP + Phosphoenolpyruvate (R02320, EC 2.7.1.40). Catalysed by pyruvate kinase: PPC_1751, PPC_4805.
  Oxaloacetate <=> L-Aspartate. L-Aspartate + H2O + Oxygen <=> Oxaloacetate + Ammonia + Hydrogen peroxide (R00357, EC 1.4.3.16). Catalysed by L-aspartate oxidase: PPC_1500.
  Glyoxylate <=> Glycolate. Glycolate + NAD+ <=> Glyoxylate + NADH + H+ (R00717, EC 1.1.1.29). Catalysed by glycerate dehydrogenase: hprA.
  2-Oxoglutarate <=> Succinyl-CoA. 2-Oxoglutarate + CoA + NAD+ <=> Succinyl-CoA + CO2 + NADH + H+ (R08549, EC 1.2.1.105). Catalysed by 2-oxoglutarate dehydrogenase E1 component: sucA; dihydrolipoyl dehydrogenase: lpdA_2, lpdA_1, PPC_2575; 2-oxoglutarate dehydrogenase E2 component (dihydrolipoamide succinyltransferase): PPC_1773.
  D-Glutamate <=> D-Glutamine. D-Glutamine + H2O <=> D-Glutamate + Ammonia (R01579, EC 3.5.1.2, 3.5.1.38). Catalysed by glutaminase: PPC_3188; glutamin-(asparagin-)ase: ansB.
  L-Glutamine <=> D-Glutamine (R00579, EC 5.1.1.10). Catalysed by amino-acid racemase: PPC_2876.
  (3S)-Citramalyl-CoA <=> Itaconyl-CoA. (3S)-Citramalyl-CoA <=> Itaconyl-CoA + H2O (R02491, EC 4.2.1.56). Catalysed by itaconyl-CoA hydratase / mesaconyl-C4 CoA hydratase: PPC_2696.
  (3S)-Citramalyl-CoA <=> (S)-2-Methylmalate. Succinyl-CoA + (S)-2-Methylmalate <=> Succinate + (3S)-Citramalyl-CoA (R03154, EC 2.8.3.22). Catalysed by itaconate CoA-transferase: PPC_2699.
  5'-Methylthioadenosine <=> 5'-S-Methyl-5'-thioinosine. 5'-Methylthioadenosine + H2O <=> 5'-S-Methyl-5'-thioinosine + Ammonia (R09660, EC 3.5.4.31). Catalysed by 5-methylthioadenosine/S-adenosylhomocysteine deaminase: PPC_4426.
  Succinate semialdehyde <=> 2,4-Dihydroxyhept-2-enedioate. Succinate semialdehyde + Pyruvate <=> 2,4-Dihydroxyhept-2-enedioate (R01647, EC 4.1.2.52). Catalysed by 4-hydroxy-2-oxoheptanedioate aldolase: hpaI (PPC_3401).
  2-Methylpropanoyl-CoA <=> 2-Methylprop-2-enoyl-CoA. 2-Methylpropanoyl-CoA + Acceptor <=> 2-Methylprop-2-enoyl-CoA + Reduced acceptor (R02661, EC 1.3.8.1, 1.3.8.7). Catalysed by butyryl-CoA dehydrogenase: PPC_3093; acyl-CoA dehydrogenase: PPC_2697.
  2-Methylprop-2-enoyl-CoA <=> (S)-3-Hydroxyisobutyryl-CoA. 2-Methylprop-2-enoyl-CoA + H2O <=> (S)-3-Hydroxyisobutyryl-CoA (R04224, EC 4.2.1.17). Catalysed by enoyl-CoA hydratase: PPC_3092; 3-hydroxyacyl-CoA dehydrogenase / enoyl-CoA hydratase / 3-hydroxybutyryl-CoA epimerase: PPC_1884; 3-hydroxyacyl-CoA dehydrogenase / enoyl-CoA hydratase / 3-hydroxybutyryl-CoA epimerase / enoyl-CoA isomerase: fadB.
  (S)-Methylmalonate semialdehyde <=> Propanoyl-CoA. (S)-Methylmalonate semialdehyde + CoA + NAD+ <=> Propanoyl-CoA + CO2 + NADH + H+ (R00935, EC 1.2.1.27). Catalysed by malonate-semialdehyde dehydrogenase (acetylating) / methylmalonate-semialdehyde dehydrogenase: mmsA2, mmsA.
  (S)-Methylmalonate semialdehyde <=> Methylmalonate. (S)-Methylmalonate semialdehyde + NAD+ + H2O <=> Methylmalonate + NADH + H+ (R03869, EC 1.2.1.3). Catalysed by aldehyde dehydrogenase (NAD+): PPC_0846, xylC, PPC_3788.
  (S)-Methylmalonate semialdehyde <=> L-3-Aminoisobutanoate. L-Alanine + (S)-Methylmalonate semialdehyde <=> Pyruvate + L-3-Aminoisobutanoate (R04187, EC 2.6.1.18). Catalysed by beta-alanine--pyruvate transaminase: PPC_0749, PPC_0845.
  (S)-Methylmalonate semialdehyde <=> L-3-Aminoisobutanoate. L-3-Aminoisobutanoate + 2-Oxoglutarate <=> (S)-Methylmalonate semialdehyde + L-Glutamate (R04188, EC 2.6.1.22). Catalysed by 4-aminobutyrate aminotransferase / (S)-3-amino-2-methylpropionate transaminase / 5-aminovalerate transaminase: PPC_4893.
  2-Methylpropanoyl-CoA <=> [Dihydrolipoyllysine-residue (2-methylpropanoyl)transferase] S-(2-methylpropanoyl)dihydrolipoyllysine. 2-Methylpropanoyl-CoA + Enzyme N6-(dihydrolipoyl)lysine <=> CoA + [Dihydrolipoyllysine-residue (2-methylpropanoyl)transferase] S-(2-methylpropanoyl)dihydrolipoyllysine (R02662, EC 2.3.1.168). Catalysed by 2-oxoisovalerate dehydrogenase E2 component (dihydrolipoyl transacylase): PPC_2576.
  Phenylpyruvate <=> 2-Hydroxyphenylacetate. Phenylpyruvate + Oxygen <=> 2-Hydroxyphenylacetate + CO2 (R01372, EC 1.13.11.27). Catalysed by 4-hydroxyphenylpyruvate dioxygenase: PPC_3411.
  2-Phenylacetamide <=> Phenylacetic acid. 2-Phenylacetamide + H2O <=> Phenylacetic acid + Ammonia (R02540, EC 3.5.1.4). Catalysed by amidase: PPC_1400, PPC_2822, PPC_3822, PPC_5160.
  Phenylacetic acid <=> Phenylacetaldehyde. Phenylacetaldehyde + NAD+ + H2O <=> Phenylacetic acid + NADH + H+ (R02536, EC 1.2.1.39). Catalysed by phenylacetaldehyde dehydrogenase: styD (PPC_3243), peaE (PPC_4231).
  L-Phenylalanine <=> N-Acetyl-L-phenylalanine. Acetyl-CoA + L-Phenylalanine <=> CoA + N-Acetyl-L-phenylalanine (R00693, EC 2.3.1.53). Catalysed by L-phenylalanine/L-methionine N-acetyltransferase: PPC_2875.
  L-Phenylalanine <=> 2-Phenylacetamide. L-Phenylalanine + Oxygen <=> 2-Phenylacetamide + CO2 (R00698, EC 1.11.1.21). Catalysed by catalase-peroxidase: PPC_2733.
  L-Phenylalanine <=> L-Tyrosine. Tetrahydrobiopterin + L-Phenylalanine + Oxygen <=> Dihydrobiopterin + L-Tyrosine + H2O (R01795, EC 1.14.16.1). Catalysed by phenylalanine-4-hydroxylase: phhA (PPC_1664).
  4-Hydroxyphenylacetaldehyde <=> 4-Hydroxyphenylacetate. 4-Hydroxyphenylacetaldehyde + NAD+ + H2O <=> 4-Hydroxyphenylacetate + NADH + H+ (R02695, EC 1.2.1.39). Catalysed by phenylacetaldehyde dehydrogenase: styD, peaE.
  4-Hydroxyphenylacetate <=> 3,4-Dihydroxyphenylacetate. 4-Hydroxyphenylacetate + Oxygen + NADH + H+ <=> 3,4-Dihydroxyphenylacetate + NAD+ + H2O (R02698, EC 1.14.14.9). Catalysed by 4-hydroxyphenylacetate 3-monooxygenase: hpaB (PPC_3380); flavin reductase (NADH): hpaC.
  Mandelonitrile <=> Prunasin. Prunasin + H2O <=> Mandelonitrile + D-Glucose (R02558, EC 3.2.1.21). Catalysed by beta-glucosidase: bglX (PPC_1405).
  Prunasin <=> Amygdalin. Prunasin + D-Glucose <=> Amygdalin + H2O (R02985, EC 3.2.1.21). Catalysed by beta-glucosidase: bglX.
  Quercetin <=> Isoquercitrin. Isoquercitrin + H2O <=> Quercetin + beta-D-Glucose (R13065, EC 3.2.1.21). Catalysed by beta-glucosidase: bglX.
  Feruloyl-CoA <=> 4-Hydroxy-3-methoxyphenyl-beta-hydroxypropanoyl-CoA. Feruloyl-CoA + H2O <=> 4-Hydroxy-3-methoxyphenyl-beta-hydroxypropanoyl-CoA (R05772, EC 4.1.2.61). Catalysed by feruloyl-CoA hydratase/lyase: paaG (PPC_3628).
  4-Hydroxy-3-methoxyphenyl-beta-hydroxypropanoyl-CoA <=> 4-Hydroxy-3-methoxy-benzaldehyde. 4-Hydroxy-3-methoxyphenyl-beta-hydroxypropanoyl-CoA <=> 4-Hydroxy-3-methoxy-benzaldehyde + Acetyl-CoA (R05773, EC 4.1.2.61). Catalysed by feruloyl-CoA hydratase/lyase: paaG.
  4-Hydroxy-3-methoxy-benzaldehyde <=> Vanillate. 4-Hydroxy-3-methoxy-benzaldehyde + NAD+ + H2O <=> Vanillate + NADH + H+ (R05699, EC 1.2.1.67). Catalysed by vanillin dehydrogenase: PPC_3627.
  Ferulate <=> Feruloyl-CoA. Ferulate + CoA + ATP <=> Feruloyl-CoA + Products of ATP breakdown (R05744, EC 6.2.1.34). Catalysed by trans-feruloyl-CoA synthase: PPC_3626.
  4-Coumaryl alcohol <=> p-Hydroxyphenyl lignin (R04007, EC 1.11.1.21). Catalysed by catalase-peroxidase: PPC_2733.
  Coniferyl alcohol <=> Guaiacyl lignin (R02596, EC 1.11.1.21). Catalysed by catalase-peroxidase: PPC_2733.
  Sinapyl alcohol <=> Syringyl lignin (R03919, EC 1.11.1.21). Catalysed by catalase-peroxidase: PPC_2733.
  Itaconate <=> Itaconyl-CoA. ATP + Itaconate + CoA <=> ADP + Orthophosphate + Itaconyl-CoA (R02404, EC 6.2.1.5). Catalysed by succinyl-CoA synthetase alpha subunit: PPC_1776; succinyl-CoA synthetase beta subunit: sucC.
  Itaconate <=> Itaconyl-CoA. Succinyl-CoA + Itaconate <=> Succinate + Itaconyl-CoA (R02407, EC 2.8.3.-). Catalysed by itaconate CoA-transferase: PPC_2699.
  Glycerone phosphate <=> Methylglyoxal. Glycerone phosphate <=> Methylglyoxal + Orthophosphate (R01016, EC 4.2.3.3). Catalysed by methylglyoxal synthase: mgsA (PPC_4726).
  2-Deoxy-5-keto-D-gluconic acid 6-phosphate <=> 2-Deoxy-5-keto-D-gluconic acid. 2-Deoxy-5-keto-D-gluconic acid + ATP <=> 2-Deoxy-5-keto-D-gluconic acid 6-phosphate + ADP (R05661, EC 2.7.1.92). Catalysed by 5-dehydro-2-deoxygluconokinase: PPC_2633.
  GTP <=> GMP. GTP + H2O <=> GMP + Diphosphate (R00426, EC 3.6.1.9). Catalysed by nucleoside triphosphate diphosphatase: mazG.
  GTP <=> Guanosine 3'-diphosphate 5'-triphosphate. ATP + GTP <=> AMP + Guanosine 3'-diphosphate 5'-triphosphate (R00429, EC 2.7.6.5). Catalysed by GTP pyrophosphokinase: PPC_4555; GTP diphosphokinase / guanosine-3',5'-bis(diphosphate) 3'-diphosphatase: PPC_6016.
  Guanosine 3'-diphosphate 5'-triphosphate <=> Guanosine 3',5'-bis(diphosphate). Guanosine 3'-diphosphate 5'-triphosphate + H2O <=> Guanosine 3',5'-bis(diphosphate) + Orthophosphate (R03409, EC 3.6.1.11, 3.6.1.40). Catalysed by exopolyphosphatase / guanosine-5'-triphosphate,3'-diphosphate pyrophosphatase: PPC_5933.
  Guanosine 3',5'-bis(diphosphate) <=> GDP. Guanosine 3',5'-bis(diphosphate) + H2O <=> GDP + Diphosphate (R00336, EC 3.1.7.2). Catalysed by GTP diphosphokinase / guanosine-3',5'-bis(diphosphate) 3'-diphosphatase: PPC_6016.
  GDP <=> GTP. GTP + Pyruvate <=> GDP + Phosphoenolpyruvate (R00430, EC 2.7.1.40). Catalysed by pyruvate kinase: PPC_1751, PPC_4805.
  GTP <=> 3',5'-Cyclic GMP. GTP <=> 3',5'-Cyclic GMP + Diphosphate (R00434, EC 4.6.1.1). Catalysed by adenylate cyclase, class 1: cyaA (PPC_5961).
  Guanine <=> GMP. GMP + Diphosphate <=> Guanine + 5-Phospho-alpha-D-ribose 1-diphosphate (R01229, EC 2.4.2.22, 2.4.2.8). Catalysed by hypoxanthine phosphoribosyltransferase: PPC_5121; xanthine phosphoribosyltransferase: PPC_5985.
  Xanthine <=> Xanthosine 5'-phosphate. Xanthosine 5'-phosphate + Diphosphate <=> Xanthine + 5-Phospho-alpha-D-ribose 1-diphosphate (R02142, EC 2.4.2.22, 2.4.2.8). Catalysed by hypoxanthine phosphoribosyltransferase: PPC_5121; xanthine phosphoribosyltransferase: PPC_5985.
  Xanthosine 5'-phosphate <=> Xanthosine. Xanthosine 5'-phosphate + H2O <=> Xanthosine + Orthophosphate (R02719, EC 3.1.3.5). Catalysed by 5'/3'-nucleotidase: surE.
  Xanthosine <=> Xanthine. Xanthosine + Orthophosphate <=> Xanthine + alpha-D-Ribose 1-phosphate (R02297, EC 2.4.2.1). Catalysed by purine/pyrimidine-nucleoside phosphorylase: PPC_4298.
  dGTP <=> dGMP. dGTP + H2O <=> dGMP + Diphosphate (R01855, EC 3.6.1.-). Catalysed by XTP/dITP diphosphohydrolase: rdgB (PPC_5792).
  dGTP <=> Deoxyguanosine. dGTP + H2O <=> Deoxyguanosine + Triphosphate (R01856, EC 3.1.5.1). Catalysed by dGTPase: PPC_4334.
  Deoxyguanosine <=> dGMP. dGMP + H2O <=> Deoxyguanosine + Orthophosphate (R01968, EC 3.1.3.5). Catalysed by 5'/3'-nucleotidase: surE.
